One carbon pool by folate in Gardnerella vaginalis
Subsystem of 2702.154 (emmamglass/bacterialvaginosis_interactions), a genome-scale metabolic model of Gardnerella vaginalis. It holds 14 reactions and 9 genes.
The model file names no subsystems; reactions are grouped by the subsystem or pathway that their identifiers have in BiGG, VMH, KEGG or MetaCyc, so a group may be only a fragment of its pathway.
The model names genes by KEGG entries, such as lpil:LIP_0154. These are probably homologs, not this organism's own genes.

1. 5-Formyltetrahydrofolate Cyclo-Ligase (rxn32228_c), EC 6.3.3.2
   5-Formyltetrahydrofolate + ATP → 5-10-Methenyltetrahydrofolate + ADP + Phosphate  (cytosol)
   Genes: lpil:LIP_0154

2. Methenyltetrahydrofolate Cyclohydrolase (rxn35246_c), EC 3.5.4.9
   10-Formyltetrahydrofolate + H+ ⇌ H2O + 5-10-Methenyltetrahydrofolate  (cytosol)
   Genes: gvg:HMPREF0421_20985

3. Methylenetetrahydrofolate Dehydrogenase (Nadp+) (rxn32777_c), EC 1.5.1.5
   NADPH + 5-10-Methenyltetrahydrofolate ⇌ NADP + 5-10-Methylenetetrahydrofolate  (cytosol)
   Genes: gvg:HMPREF0421_20985

4. 5-Methyltetrahydrofolate:Nad+ Oxidoreductase (rxn35346_c), EC 1.5.1.20
   NADH + H+ + 5-10-Methylenetetrahydrofolate ⇌ 5-Methyltetrahydrofolate + NAD  (cytosol)
   Genes: gvh:HMPREF9231_0818

5. 5,10-methylenetetrahydrofolate reductase (FADH)-(NADP) (rxn31870_c), EC 1.5.1.20
   NADPH + H+ + 5-10-Methylenetetrahydrofolate ⇌ NADP + 5-Methyltetrahydrofolate  (cytosol)
   Genes: gvh:HMPREF9231_0818

6. N2-Formyl-N1-(5-phospho-D-ribosyl)glycinamide formyltransferase (rxn35343_c), EC 2.1.2.2
   2 H+ + Tetrahydrofolate + N-Formyl-GAR ⇌ H2O + 5-10-Methenyltetrahydrofolate + GAR  (cytosol)
   Genes: gvh:HMPREF9231_0696

7. 5,6,7,8-Tetrahydrofolate:Nadp+ Oxidoreductase (rxn12649_c), EC 1.5.1.3
   Folate + 2 NADPH + 2 H+ ⇌ Tetrahydrofolate + 2 NADP  (cytosol)
   Genes: gvg:HMPREF0421_20548

8. 5,6,7,8-tetrahydrofolate:NADP+ oxidoreductase (rxn30104_c), EC 1.5.1.3
   NADP + Tetrahydrofolate ⇌ NADPH + H+ + Dihydrofolate  (cytosol)
   Genes: gvg:HMPREF0421_20548

9. Dihydrofolate:NAD+ oxidoreductase (rxn01601_c), EC 1.5.1.3
   NAD + Dihydrofolate ⇌ NADH + H+ + Folate  (cytosol)
   Genes: gvg:HMPREF0421_20548

10. 5,6,7,8-Tetrahydrofolate:NAD+ oxidoreductase (rxn14120_c), EC 1.5.1.3
   2 NAD + Tetrahydrofolate ⇌ 2 NADH + 2 H+ + Folate  (cytosol)
   Genes: gvg:HMPREF0421_20548

11. Dihydrofolate:NADP+ oxidoreductase (rxn01602_c), EC 1.5.1.3
   NADP + Dihydrofolate ⇌ NADPH + H+ + Folate  (cytosol)
   Genes: gvg:HMPREF0421_20548

12. 5,6,7,8-Tetrahydrofolate:NAD+ oxidoreductase (rxn32434_c), EC 1.5.1.3
   NADH + H+ + Dihydrofolate ⇌ NAD + Tetrahydrofolate  (cytosol)
   Genes: gvg:HMPREF0421_20548

13. 10-Formyltetrahydrofolate:L-methionyl-tRNA N-formyltransferase (rxn30128_c), EC 2.1.2.9
   L-Methionyl-tRNA + 10-Formyltetrahydrofolate ⇌ N-Formylmethionyl-tRNA + H+ + Tetrahydrofolate  (cytosol)
   Genes: tmr:Tmar_0918 or gvh:HMPREF9231_0777 or thep:DYI95_004580

14. Formate--Tetrahydrofolate Ligase (rxn31923_c), EC 6.3.4.3
   ATP + Formate + Tetrahydrofolate ⇌ ADP + Phosphate + 10-Formyltetrahydrofolate  (cytosol)
   Genes: gvg:HMPREF0421_20275